iMA945 (opencobra/m_model_collection): Transport, Inner Membrane (part 1 of 2)
Organism: an organism or community that the file does not name
270 reactions.
The model file names no subsystems; reactions are grouped by the subsystem or pathway that their identifiers have in BiGG, VMH, KEGG or MetaCyc, so a group may be only a fragment of its pathway.

1. 1,2 diacylglycerol transport via flipping (periplasm to cytoplasm, n-C12:0) (12DGR120tipp)
   12dgr120 [periplasm] -> 12dgr120 [cytoplasm]

2. 1,2 diacylglycerol transport via flipping (periplasm to cytoplasm, n-C14:0) (12DGR140tipp)
   12dgr140 [periplasm] -> 12dgr140 [cytoplasm]

3. 1,2 diacylglycerol transport via flipping (periplasm to cytoplasm, n-C14:1) (12DGR141tipp)
   12dgr141 [periplasm] -> 12dgr141 [cytoplasm]

4. 1,2 diacylglycerol transport via flipping (periplasm to cytoplasm, n-C16:0) (12DGR160tipp)
   12dgr160 [periplasm] -> 12dgr160 [cytoplasm]

5. 1,2 diacylglycerol transport via flipping (periplasm to cytoplasm, n-C16:1) (12DGR161tipp)
   12dgr161 [periplasm] -> 12dgr161 [cytoplasm]

6. 1,2 diacylglycerol transport via flipping (periplasm to cytoplasm, n-C18:0) (12DGR180tipp)
   12dgr180 [periplasm] -> 12dgr180 [cytoplasm]

7. 1,2 diacylglycerol transport via flipping (periplasm to cytoplasm, n-C18:1) (12DGR181tipp)
   12dgr181 [periplasm] -> 12dgr181 [cytoplasm]

8. (R)-Propane-1,2-diol facilitated transport (periplasm) (12PPDRtpp)
   12ppd-R [periplasm] <-> 12ppd-R [cytoplasm]

9. (S)-Propane-1,2-diol facilitated transport (periplasm) (12PPDStpp)
   12ppd-S [periplasm] <-> 12ppd-S [cytoplasm]

10. 1,4-alpha-D-glucan transport via ABC system (periplasm) (14GLUCANabcpp)
   h2o [cytoplasm] + atp [cytoplasm] + 14glucan [periplasm] -> pi [cytoplasm] + h [cytoplasm] + adp [cytoplasm] + 14glucan [cytoplasm]

11. 2,3-diaminopropionate transport in via proton symport (23DAPPAt2pp)
   h [periplasm] + 23dappa [periplasm] -> h [cytoplasm] + 23dappa [cytoplasm]

12. 2-Acyl-sn-glycero-3-phosphatidate (n-C12:0) transporter via facilitated diffusion (periplasm) (2AGPA120tipp)
   2ddecg3p [periplasm] -> 2ddecg3p [cytoplasm]

13. 2-Acyl-sn-glycero-3-phosphatidate (n-C14:0) transporter via facilitated diffusion (periplasm) (2AGPA140tipp)
   2tdecg3p [periplasm] -> 2tdecg3p [cytoplasm]

14. 2-Acyl-sn-glycero-3-phosphatidate (n-C14:1) transporter via facilitated diffusion (periplasm) (2AGPA141tipp)
   2tdec7eg3p [periplasm] -> 2tdec7eg3p [cytoplasm]

15. 2-Acyl-sn-glycero-3-phosphatidate (n-C16:0) transporter via facilitated diffusion (periplasm) (2AGPA160tipp)
   2hdecg3p [periplasm] -> 2hdecg3p [cytoplasm]

16. 2-Acyl-sn-glycero-3-phosphatidate (n-C16:1) transporter via facilitated diffusion (periplasm) (2AGPA161tipp)
   2hdec9eg3p [periplasm] -> 2hdec9eg3p [cytoplasm]

17. 2-Acyl-sn-glycero-3-phosphatidate (n-C18:0) transporter via facilitated diffusion (periplasm) (2AGPA180tipp)
   2odecg3p [periplasm] -> 2odecg3p [cytoplasm]

18. 2-Acyl-sn-glycero-3-phosphatidate (n-C18:1) transporter via facilitated diffusion (periplasm) (2AGPA181tipp)
   2odec11eg3p [periplasm] -> 2odec11eg3p [cytoplasm]

19. 2-Acyl-sn-glycero-3-phosphoethanolamine (n-C12:0) transporter via facilitated diffusion (periplasm) (2AGPE120tipp)
   2agpe120 [periplasm] -> 2agpe120 [cytoplasm]

20. 2-Acyl-sn-glycero-3-phosphoethanolamine (n-C14:0) transporter via facilitated diffusion (periplasm) (2AGPE140tipp)
   2agpe140 [periplasm] -> 2agpe140 [cytoplasm]

21. 2-Acyl-sn-glycero-3-phosphoethanolamine (n-C14:1) transporter via facilitated diffusion (periplasm) (2AGPE141tipp)
   2agpe141 [periplasm] -> 2agpe141 [cytoplasm]

22. 2-Acyl-sn-glycero-3-phosphoethanolamine (n-C16:0) transporter via facilitated diffusion (periplasm) (2AGPE160tipp)
   2agpe160 [periplasm] -> 2agpe160 [cytoplasm]

23. 2-Acyl-sn-glycero-3-phosphoethanolamine (n-C16:1) transporter via facilitated diffusion (periplasm) (2AGPE161tipp)
   2agpe161 [periplasm] -> 2agpe161 [cytoplasm]

24. 2-Acyl-sn-glycero-3-phosphoethanolamine (n-C18:0) transporter via facilitated diffusion (periplasm) (2AGPE180tipp)
   2agpe180 [periplasm] -> 2agpe180 [cytoplasm]

25. 2-Acyl-sn-glycero-3-phosphoethanolamine (n-C18:1) transporter via facilitated diffusion (periplasm) (2AGPE181tipp)
   2agpe181 [periplasm] -> 2agpe181 [cytoplasm]

26. 2-Acyl-sn-glycero-3-phosphoglycerol (n-C12:0) transporter via facilitated diffusion (periplasm) (2AGPG120tipp)
   2agpg120 [periplasm] -> 2agpg120 [cytoplasm]

27. 2-Acyl-sn-glycero-3-phosphoglycerol (n-C14:0) transporter via facilitated diffusion (periplasm) (2AGPG140tipp)
   2agpg140 [periplasm] -> 2agpg140 [cytoplasm]

28. 2-Acyl-sn-glycero-3-phosphoglycerol (n-C14:1) transporter via facilitated diffusion (periplasm) (2AGPG141tipp)
   2agpg141 [periplasm] -> 2agpg141 [cytoplasm]

29. 2-Acyl-sn-glycero-3-phosphoglycerol (n-C16:0) transporter via facilitated diffusion (periplasm) (2AGPG160tipp)
   2agpg160 [periplasm] -> 2agpg160 [cytoplasm]

30. 2-Acyl-sn-glycero-3-phosphoglycerol (n-C16:1) transporter via facilitated diffusion (periplasm) (2AGPG161tipp)
   2agpg161 [periplasm] -> 2agpg161 [cytoplasm]

31. 2-Acyl-sn-glycero-3-phosphoglycerol (n-C18:0) transporter via facilitated diffusion (periplasm) (2AGPG180tipp)
   2agpg180 [periplasm] -> 2agpg180 [cytoplasm]

32. 2-Acyl-sn-glycero-3-phosphoglycerol (n-C18:1) transporter via facilitated diffusion (periplasm) (2AGPG181tipp)
   2agpg181 [periplasm] -> 2agpg181 [cytoplasm]

33. D-Glycerate 2-phosphate transport in/out via proton symport (periplasm) (2PGt6pp)
   h [periplasm] + 2pg [periplasm] -> h [cytoplasm] + 2pg [cytoplasm]

34. 3-Phospho-D-glycerate transport in/out via proton symport (periplasm) (3PGt6pp)
   h [periplasm] + 3pg [periplasm] -> h [cytoplasm] + 3pg [cytoplasm]

35. 5-Dehydro-D-gluconate transport via proton symport, reversible (periplasm) (5DGLCNt2rpp)
   h [periplasm] + 5dglcn [periplasm] <-> 5dglcn [cytoplasm] + h [cytoplasm]

36. 4-aminobutyrate transport in via proton symport (periplasm) (ABUTt2pp)
   h [periplasm] + 4abut [periplasm] -> 4abut [cytoplasm] + h [cytoplasm]

37. acetoacetate transport via proton symport  (periplasm) (ACACt2pp)
   h [periplasm] + acac [periplasm] <-> h [cytoplasm] + acac [cytoplasm]

38. acetaldehyde reversible transport (periplasm) (ACALDtpp)
   acald [periplasm] <-> acald [cytoplasm]

39. N-acetylneuraminate proton symport (periplasm) (ACNAMt2pp)
   h [periplasm] + acnam [periplasm] -> acnam [cytoplasm] + h [cytoplasm]

40. O-Acetyl-L-serine export via facilitated transport (ACSERtpp)
   acser [cytoplasm] -> acser [periplasm]

41. acetate reversible transport via proton symport (periplasm) (ACt2rpp)
   h [periplasm] + ac [periplasm] <-> ac [cytoplasm] + h [cytoplasm]

42. Na+/Acetate symport (periplasm) (ACt4pp)
   na1 [periplasm] + ac [periplasm] -> ac [cytoplasm] + na1 [cytoplasm]

43. adenine transport via proton symport (reversible) (periplasm) (ADEt2rpp)
   h [periplasm] + ade [periplasm] <-> ade [cytoplasm] + h [cytoplasm]

44. adenosine transport in via proton symport (periplasm) (ADNt2pp)
   h [periplasm] + adn [periplasm] -> h [cytoplasm] + adn [cytoplasm]

45. Adenosylcobalamin transport via ABC system (periplasm) (ADOCBLabcpp)
   adocbl [periplasm] + h2o [cytoplasm] + atp [cytoplasm] -> h [cytoplasm] + adocbl [cytoplasm] + adp [cytoplasm] + pi [cytoplasm]

46. 2-oxoglutarate reversible transport via symport (periplasm) (AKGt2rpp)
   h [periplasm] + akg [periplasm] <-> akg [cytoplasm] + h [cytoplasm]

47. L-alanine transport via ABC system (periplasm) (ALAabcpp)
   h2o [cytoplasm] + atp [cytoplasm] + ala-L [periplasm] -> pi [cytoplasm] + h [cytoplasm] + adp [cytoplasm] + ala-L [cytoplasm]

48. D-alanyl-D-alanine (DalaDala) transport via ABC system (periplasm) (ALAALAabcpp)
   h2o [cytoplasm] + atp [cytoplasm] + alaala [periplasm] -> adp [cytoplasm] + h [cytoplasm] + alaala [cytoplasm] + pi [cytoplasm]

49. L-alanine transport in via proton symport (periplasm) (ALAt2pp)
   h [periplasm] + ala-L [periplasm] -> h [cytoplasm] + ala-L [cytoplasm]

50. L-alanine transport in via sodium symport (periplasm) (ALAt4pp)
   na1 [periplasm] + ala-L [periplasm] -> na1 [cytoplasm] + ala-L [cytoplasm]

51. aerobactin transport via ABC system (periplasm) (ARBTNabcpp)
   h2o [cytoplasm] + arbtn-fe3 [periplasm] + atp [cytoplasm] -> arbtn-fe3 [cytoplasm] + h [cytoplasm] + adp [cytoplasm] + pi [cytoplasm]

52. L-asparagine transport via ABC system (periplasm) (ASNabcpp)
   h2o [cytoplasm] + asn-L [periplasm] + atp [cytoplasm] -> asn-L [cytoplasm] + pi [cytoplasm] + h [cytoplasm] + adp [cytoplasm]

53. L-asparagine reversible transport via proton symport (periplasm) (ASNt2rpp)
   h [periplasm] + asn-L [periplasm] <-> asn-L [cytoplasm] + h [cytoplasm]

54. L-aspartate transport via ABC system (periplasm) (ASPabcpp), EC 3.6.3.21
   h2o [cytoplasm] + asp-L [periplasm] + atp [cytoplasm] -> pi [cytoplasm] + asp-L [cytoplasm] + h [cytoplasm] + adp [cytoplasm]

55. Aspartate transport via proton symport (2 H) (periplasm) (ASPt2_2pp)
   2 h [periplasm] + asp-L [periplasm] -> asp-L [cytoplasm] + 2 h [cytoplasm]

56. L-asparate transport via proton symport (3 H) (periplasm) (ASPt2_3pp)
   3 h [periplasm] + asp-L [periplasm] -> asp-L [cytoplasm] + 3 h [cytoplasm]

57. L-aspartate transport in via proton symport (periplasm) (ASPt2pp)
   h [periplasm] + asp-L [periplasm] -> asp-L [cytoplasm] + h [cytoplasm]

58. beta-alanine transport in via proton symport (periplasm) (BALAt2pp)
   h [periplasm] + ala-B [periplasm] -> h [cytoplasm] + ala-B [cytoplasm]

59. Cobinamide transport via ABC system (uptake, periplasm) (CBIuabcpp), EC 3.6.3.33
   h2o [cytoplasm] + cbi [periplasm] + atp [cytoplasm] -> cbi [cytoplasm] + h [cytoplasm] + adp [cytoplasm] + pi [cytoplasm]

60. Cob(1)alamin transport via ABC system (periplasm) (CBL1abcpp), EC 3.6.3.33
   h2o [cytoplasm] + atp [cytoplasm] + cbl1 [periplasm] -> adp [cytoplasm] + pi [cytoplasm] + h [cytoplasm] + cbl1 [cytoplasm]

61. L-Cysteinylglycine (Cys-Gly) transport via ABC system (periplasm) (CGLYabcpp)
   h2o [cytoplasm] + cgly [periplasm] + atp [cytoplasm] -> cgly [cytoplasm] + h [cytoplasm] + adp [cytoplasm] + pi [cytoplasm]

62. choline transport via ABC system (periplasm) (CHLabcpp)
   h2o [cytoplasm] + atp [cytoplasm] + chol [periplasm] -> pi [cytoplasm] + h [cytoplasm] + adp [cytoplasm] + chol [cytoplasm]

63. CO2 transporter via diffusion (periplasm) (CO2tpp)
   co2 [periplasm] <-> co2 [cytoplasm]

64. coprogen transport via ABC system (periplasm) (CPGNabcpp)
   h2o [cytoplasm] + cpgn [periplasm] + atp [cytoplasm] -> cpgn [cytoplasm] + pi [cytoplasm] + h [cytoplasm] + adp [cytoplasm]

65. L-carnitine transport via ABC system (periplasm) (CRNabcpp)
   h2o [cytoplasm] + crn [periplasm] + atp [cytoplasm] -> pi [cytoplasm] + crn [cytoplasm] + h [cytoplasm] + adp [cytoplasm]

66. Carnitine/butyrobetaine antiporter (periplasm) (CRNt7pp)
   crn [periplasm] + gbbtn [cytoplasm] -> gbbtn [periplasm] + crn [cytoplasm]

67. cytosine transport in via proton symport (periplasm) (CSNt2pp)
   h [periplasm] + csn [periplasm] -> csn [cytoplasm] + h [cytoplasm]

68. crotonobetaine transport via ABC system (periplasm) (CTBTabcpp)
   h2o [cytoplasm] + ctbt [periplasm] + atp [cytoplasm] -> ctbt [cytoplasm] + h [cytoplasm] + adp [cytoplasm] + pi [cytoplasm]

69. D-cysteine uptake via ABC system (periplasm) (CYSDabcpp)
   cys-D [periplasm] + h2o [cytoplasm] + atp [cytoplasm] -> h [cytoplasm] + cys-D [cytoplasm] + adp [cytoplasm] + pi [cytoplasm]

70. cytidine transport in via proton symport (periplasm) (CYTDt2pp)
   h [periplasm] + cytd [periplasm] -> h [cytoplasm] + cytd [cytoplasm]

71. deoxyadenosine transport in via proton symport (periplasm) (DADNt2pp)
   h [periplasm] + dad-2 [periplasm] -> dad-2 [cytoplasm] + h [cytoplasm]

72. D-alanine transport in via proton symport (periplasm) (DALAt2pp)
   h [periplasm] + ala-D [periplasm] -> h [cytoplasm] + ala-D [cytoplasm]

73. M-diaminopimelic acid ABC transport (periplasm) (DAPabcpp)
   h2o [cytoplasm] + 26dap-M [periplasm] + atp [cytoplasm] -> 26dap-M [cytoplasm] + pi [cytoplasm] + h [cytoplasm] + adp [cytoplasm]

74. deoxycytidine transport in via proton symport (periplasm) (DCYTt2pp)
   h [periplasm] + dcyt [periplasm] -> h [cytoplasm] + dcyt [cytoplasm]

75. 2-dehydro-3-deoxy-D-gluconate transport via proton symport, reversible (periplasm) (DDGLCNt2rpp)
   h [periplasm] + 2ddglcn [periplasm] <-> 2ddglcn [cytoplasm] + h [cytoplasm]

76. deoxyguanosine transport in via proton symport (periplasm) (DGSNt2pp)
   h [periplasm] + dgsn [periplasm] -> h [cytoplasm] + dgsn [cytoplasm]

77. Dihydroxyacetone transport via facilitated diffusion (periplasm) (DHAtpp)
   dha [periplasm] <-> dha [cytoplasm]

78. deoxyinosine transport in via proton symport (periplasm) (DINSt2pp)
   h [periplasm] + din [periplasm] -> din [cytoplasm] + h [cytoplasm]

79. D-serine transport in via proton symport (periplasm) (DSERt2pp)
   h [periplasm] + ser-D [periplasm] -> ser-D [cytoplasm] + h [cytoplasm]

80. deoxyuridine transport in via proton symport (periplasm) (DURIt2pp)
   h [periplasm] + duri [periplasm] -> duri [cytoplasm] + h [cytoplasm]

81. ethanolamine transport in via proton symport (ETHAt2pp)
   h [periplasm] + etha [periplasm] -> etha [cytoplasm] + h [cytoplasm]

82. ethanol reversible transport via proton symport (periplasm) (ETOHt2rpp)
   h [periplasm] + etoh [periplasm] <-> etoh [cytoplasm] + h [cytoplasm]

83. Fructose-6-phosphate transport via phosphate antiport (periplasm) (F6Pt6_2pp)
   2 pi [cytoplasm] + f6p [periplasm] -> 2 pi [periplasm] + f6p [cytoplasm]

84. formaldehyde transport via diffusion (periplasm) (FALDtpp)
   fald [periplasm] <-> fald [cytoplasm]

85. enterochelin transport (secretion) (FEENTERtpp)
   h [periplasm] + enter [cytoplasm] -> enter [periplasm] + h [cytoplasm]

86. L-fucose transport via proton symport (periplasm) (FUCtpp)
   h [periplasm] + fuc-L [periplasm] <-> fuc-L [cytoplasm] + h [cytoplasm]

87. Fumarate transport via proton symport (2 H) (periplasm) (FUMt2_2pp)
   2 h [periplasm] + fum [periplasm] -> fum [cytoplasm] + 2 h [cytoplasm]

88. succinate:fumarate antiporter (periplasm) (SUCFUMtpp)
   fum [periplasm] + succ [cytoplasm] <-> fum [cytoplasm] + succ [periplasm]

89. succinate transport via proton symport (2 H) (periplasm) (SUCCt2_2pp)
   2 h [periplasm] + succ [periplasm] -> 2 h [cytoplasm] + succ [cytoplasm]

90. Citrate transport via succinate antiport (periplasm) (CITt7pp)
   succ [cytoplasm] + cit [periplasm] -> cit [cytoplasm] + succ [periplasm]

91. Succintate transport via proton symport (3 H) (periplasm) (SUCCt2_3pp)
   3 h [periplasm] + succ [periplasm] -> 3 h [cytoplasm] + succ [cytoplasm]

92. succinate transport out via proton antiport (periplasm) (SUCCt3pp)
   h [periplasm] + succ [cytoplasm] -> h [cytoplasm] + succ [periplasm]

93. Fumarate transport via proton symport (3 H) (periplasm) (FUMt2_3pp)
   3 h [periplasm] + fum [periplasm] -> fum [cytoplasm] + 3 h [cytoplasm]

94. sn-glycerol-3-phosphocholine transport via ABC system (periplasm) (G3PCabcpp)
   h2o [cytoplasm] + g3pc [periplasm] + atp [cytoplasm] -> h [cytoplasm] + g3pc [cytoplasm] + adp [cytoplasm] + pi [cytoplasm]

95. sn-glycerol-3-phosphoethanolamine transport via ABC system (periplasmTransport, Inner Membrane (G3PEabcpp)
   h2o [cytoplasm] + g3pe [periplasm] + atp [cytoplasm] -> g3pe [cytoplasm] + h [cytoplasm] + adp [cytoplasm] + pi [cytoplasm]

96. sn-glycerol-3-phosphoglycerol transport via ABC system (periplasm) (G3PGabcpp)
   h2o [cytoplasm] + atp [cytoplasm] + g3pg [periplasm] -> pi [cytoplasm] + h [cytoplasm] + adp [cytoplasm] + g3pg [cytoplasm]

97. sn-glycerol-3-phosphoethanolamine transport via ABC system (periplasmTransport, Inner Membrane (G3PIabcpp)
   h2o [cytoplasm] + atp [cytoplasm] + g3pi [periplasm] -> pi [cytoplasm] + h [cytoplasm] + adp [cytoplasm] + g3pi [cytoplasm]

98. sn-glycerol-3-phosphoserine transport via ABC system (periplasm) (G3PSabcpp)
   g3ps [periplasm] + h2o [cytoplasm] + atp [cytoplasm] -> h [cytoplasm] + g3ps [cytoplasm] + adp [cytoplasm] + pi [cytoplasm]

99. Glucose-6-phosphate transport via phosphate antiport (periplasm) (G6Pt6_2pp)
   2 pi [cytoplasm] + g6p [periplasm] -> g6p [cytoplasm] + 2 pi [periplasm]

100. D-galactose transport via ABC system (periplasm) (GALabcpp), EC 3.6.3.17
   h2o [cytoplasm] + gal [periplasm] + atp [cytoplasm] -> gal [cytoplasm] + h [cytoplasm] + adp [cytoplasm] + pi [cytoplasm]

101. L-galactonate transport via proton symport (periplasm) (GALCTNLt2pp)
   h [periplasm] + galctn-L [periplasm] -> h [cytoplasm] + galctn-L [cytoplasm]

102. D-galactonate transport via proton symport (periplasm) (GALCTNt2pp)
   h [periplasm] + galctn-D [periplasm] -> h [cytoplasm] + galctn-D [cytoplasm]

103. D-galactarte transport via proton symport, reversible (periplasm) (GALCTt2rpp)
   h [periplasm] + galct-D [periplasm] <-> galct-D [cytoplasm] + h [cytoplasm]

104. D-galactose transport in via proton symport (periplasm) (GALt2pp)
   h [periplasm] + gal [periplasm] -> gal [cytoplasm] + h [cytoplasm]

105. D-galacturonate transport via proton symport, reversible (periplasm) (GALURt2rpp)
   h [periplasm] + galur [periplasm] <-> galur [cytoplasm] + h [cytoplasm]

106. D-Glucosamine 6-phosphate transport via phosphate antiport (periplasmTransport, Inner Membrane (GAM6Pt6_2pp)
   2 pi [cytoplasm] + gam6p [periplasm] -> 2 pi [periplasm] + gam6p [cytoplasm]

107. D-glucose transport via ABC system (periplasm) (GLCabcpp), EC 3.6.3.17
   h2o [cytoplasm] + glc-D [periplasm] + atp [cytoplasm] -> pi [cytoplasm] + glc-D [cytoplasm] + h [cytoplasm] + adp [cytoplasm]

108. D-gluconate transport via proton symport, reversible (periplasm) (GLCNt2rpp)
   h [periplasm] + glcn [periplasm] <-> h [cytoplasm] + glcn [cytoplasm]

109. D-glucarate transport via proton symport, reversible (periplasm) (GLCRt2rpp)
   h [periplasm] + glcr [periplasm] <-> glcr [cytoplasm] + h [cytoplasm]

110. D-glucose transport in via proton symport (periplasm) (GLCt2pp)
   h [periplasm] + glc-D [periplasm] -> glc-D [cytoplasm] + h [cytoplasm]

111. D-glucuronate transport via proton symport, reversible (periplasm) (GLCURt2rpp)
   h [periplasm] + glcur [periplasm] <-> glcur [cytoplasm] + h [cytoplasm]

112. L-glutamine transport via ABC system (periplasm) (GLNabcpp), EC 3.6.3.21
   h2o [cytoplasm] + atp [cytoplasm] + gln-L [periplasm] -> pi [cytoplasm] + h [cytoplasm] + adp [cytoplasm] + gln-L [cytoplasm]

113. L-glutamate transport via ABC system (periplasm) (GLUabcpp), EC 3.6.3.21
   h2o [cytoplasm] + glu-L [periplasm] + atp [cytoplasm] -> glu-L [cytoplasm] + pi [cytoplasm] + h [cytoplasm] + adp [cytoplasm]

114. L-glutamate transport via proton symport, reversible (periplasm) (GLUt2rpp)
   h [periplasm] + glu-L [periplasm] <-> glu-L [cytoplasm] + h [cytoplasm]

115. Na+/glutamate symport (periplasm) (GLUt4pp)
   na1 [periplasm] + glu-L [periplasm] -> glu-L [cytoplasm] + na1 [cytoplasm]

116. Glyceraldehyde facilitated diffusion (periplasm) (GLYALDtpp)
   glyald [periplasm] <-> glyald [cytoplasm]

117. Glycine betaine transport via ABC system (periplasm) (GLYBabcpp)
   h2o [cytoplasm] + glyb [periplasm] + atp [cytoplasm] -> pi [cytoplasm] + glyb [cytoplasm] + h [cytoplasm] + adp [cytoplasm]

118. sn-Glycerol 3-phosphate transport via ABC system (periplasm) (GLYC3Pabcpp), EC 3.6.3.20
   h2o [cytoplasm] + glyc3p [periplasm] + atp [cytoplasm] -> glyc3p [cytoplasm] + pi [cytoplasm] + h [cytoplasm] + adp [cytoplasm]

119. Glycerol-3-phosphate : phosphate antiporter (periplasm) (GLYC3Pt6pp)
   pi [cytoplasm] + glyc3p [periplasm] -> glyc3p [cytoplasm] + pi [periplasm]

120. D-glycerate transport via proton symport, reversible (periplasm) (GLYCAt2rpp)
   h [periplasm] + glyc-R [periplasm] <-> h [cytoplasm] + glyc-R [cytoplasm]

121. glycolate transport via proton symport, reversible (periplasm) (GLYCLTt2rpp)
   h [periplasm] + glyclt [periplasm] <-> glyclt [cytoplasm] + h [cytoplasm]

122. glycolate transport via sodium symport (periplasm) (GLYCLTt4pp)
   na1 [periplasm] + glyclt [periplasm] -> na1 [cytoplasm] + glyclt [cytoplasm]

123. glycerol transport via channel (periplasm) (GLYCtpp)
   glyc [cytoplasm] <-> glyc [periplasm]

124. glycine transport in via proton symport (periplasm) (GLYt2pp)
   h [periplasm] + gly [periplasm] -> h [cytoplasm] + gly [cytoplasm]

125. glycine transport in via sodium symport (periplasm) (GLYt4pp)
   na1 [periplasm] + gly [periplasm] -> na1 [cytoplasm] + gly [cytoplasm]

126. guanosine transport in via proton symport (periplasm) (GSNt2pp)
   h [periplasm] + gsn [periplasm] -> h [cytoplasm] + gsn [cytoplasm]

127. guanine transport in via proton symport (periplasm) (GUAt2pp)
   h [periplasm] + gua [periplasm] -> gua [cytoplasm] + h [cytoplasm]

128. Guanine transport via diffusion (periplasm) (GUAtpp)
   gua [periplasm] <-> gua [cytoplasm]

129. H2O transport via diffusion (periplasm) (H2Otpp)
   h2o [periplasm] <-> h2o [cytoplasm]

130. h2s transport (periplasm) (H2St1pp)
   h2s [cytoplasm] -> h2s [periplasm]

131. hydrogen transport diffusion (periplasm) (H2tpp)
   h2 [periplasm] <-> h2 [cytoplasm]

132. 3-hydroxycinnamic acid transport via proton symport, reversible (periplasm) (HCINNMt2rpp)
   h [periplasm] + 3hcinnm [periplasm] <-> h [cytoplasm] + 3hcinnm [cytoplasm]

133. L-histidine transport via ABC system (periplasm) (HISabcpp), EC 3.6.3.21
   h2o [cytoplasm] + his-L [periplasm] + atp [cytoplasm] -> pi [cytoplasm] + his-L [cytoplasm] + h [cytoplasm] + adp [cytoplasm]

134. L-histidine reversible transport via proton symport (periplasm) (HISt2rpp)
   h [periplasm] + his-L [periplasm] <-> his-L [cytoplasm] + h [cytoplasm]

135. L-homoserineserine efflux via proton symport (HOMt2pp)
   h [periplasm] + hom-L [cytoplasm] -> hom-L [periplasm] + h [cytoplasm]

136. 3-(3-hydroxyphenyl)propionate transport via proton symport, reversible (periplasm) (HPPPNt2rpp)
   h [periplasm] + 3hpppn [periplasm] <-> h [cytoplasm] + 3hpppn [cytoplasm]

137. Hypoxanthine transport (periplasm) (HYXNtpp)
   hxan [periplasm] <-> hxan [cytoplasm]

138. L-idonate transport via proton symport, reversible (periplasm) (IDONt2rpp), EC 3.6.3
   h [periplasm] + idon-L [periplasm] <-> h [cytoplasm] + idon-L [cytoplasm]

139. L-isoleucine transport via ABC system (periplasm) (ILEabcpp)
   h2o [cytoplasm] + ile-L [periplasm] + atp [cytoplasm] -> pi [cytoplasm] + ile-L [cytoplasm] + h [cytoplasm] + adp [cytoplasm]

140. L-isoleucine reversible transport via proton symport (periplasm) (ILEt2rpp)
   h [periplasm] + ile-L [periplasm] <-> ile-L [cytoplasm] + h [cytoplasm]

141. inosine transport in via proton symport (periplasm) (INSt2pp)
   h [periplasm] + ins [periplasm] -> h [cytoplasm] + ins [cytoplasm]